Cardiolipin Biosynthesis CL(22:5(4Z,7Z,10Z,13Z,16Z)/18:1(9Z)/22:5(4Z,7Z,10Z,13Z,16Z)/22:6(4Z,7Z,10Z,13Z,16Z,19Z)) (SMP0029918, PW030795)

Organism: Homo sapiens
Category: Metabolic

Summary:
Cardiolipin (CL) is an important component of the inner mitochondrial membrane where it constitutes about 20% of the total lipid composition. It is essential for the optimal function of numerous enzymes that are involved in mitochondrial energy metabolism. (Wikipedia) Cardiolipin biosynthesis occurs mainly in the mitochondria, but there also exists an alternative synthesis route for CDP-diacylglycerol that takes place in the endoplasmic reticulum. This second route may supplement this pathway. All membrane-localized enzymes are coloured dark green in the image. First, dihydroxyacetone phosphate (or glycerone phosphate) from glycolysis is used by the cytosolic enzyme glycerol-3-phosphate dehydrogenase [NAD(+)] to synthesize sn-glycerol 3-phosphate. Second, the mitochondrial outer membrane enzyme glycerol-3-phosphate acyltransferase esterifies an acyl-group to the sn-1 position of sn-glycerol 3-phosphate to form 1-acyl-sn-glycerol 3-phosphate (lysophosphatidic acid or LPA). Third, the enzyme 1-acyl-sn-glycerol-3-phosphate acyltransferase converts LPA into phosphatidic acid (PA or 1,2-diacyl-sn-glycerol 3-phosphate) by esterifying an acyl-group to the sn-2 position of the glycerol backbone. PA is then transferred to the inner mitochondrial membrane to continue cardiolipin synthesis. Fourth, magnesium-dependent phosphatidate cytidylyltransferase catalyzes the conversion of PA into CDP-diacylglycerol. Fifth, CDP-diacylglycerol--glycerol-3-phosphate 3-phosphatidyltransferase synthesizes phosphatidylglycerophosphate (PGP). Sixth, phosphatidylglycerophosphatase and protein-tyrosine phosphatase dephosphorylates PGP to form phosphatidylglycerol (PG). Last, cardiolipin synthase catalyzes the synthesis of cardiolipin by transferring a phosphatidyl group from a second CDP-diacylglycerol to PG. It requires a divalent metal cation cofactor.

Proteins:
Phosphatidate cytidylyltransferase 2 (CDS2, O95674); Cardiolipin synthase (CRLS1, Q9UJA2); CDP-diacylglycerol--glycerol-3-phosphate 3-phosphatidyltransferase, mitochondrial (PGS1, Q32NB8); Glycerol-3-phosphate acyltransferase 1, mitochondrial (GPAM, Q9HCL2); Glycerol-3-phosphate dehydrogenase [NAD(+)], cytoplasmic (GPD1, P21695); Phosphatidylglycerophosphatase and protein-tyrosine phosphatase 1 (PTPMT1, Q8WUK0); 1-acyl-sn-glycerol-3-phosphate acyltransferase epsilon (AGPAT5, Q9NUQ2)

Metabolites:
CDP-DG(22:5(4Z,7Z,10Z,13Z,16Z)/18:1(9Z)); CDP-DG(22:5(4Z,7Z,10Z,13Z,16Z)/22:6(4Z,7Z,10Z,13Z,16Z,19Z)); CL(22:5(4Z,7Z,10Z,13Z,16Z)/18:1(9Z)/22:5(4Z,7Z,10Z,13Z,16Z)/22:6(4Z,7Z,10Z,13Z,16Z,19Z)); Coenzyme A; Cytidine monophosphate; Cytidine triphosphate; Dihydroxyacetone phosphate; Glycerol 3-phosphate; Hydrogen Ion; LPA(22:5(4Z,7Z,10Z,13Z,16Z)/0:0); NAD; NADH; Oleoyl-CoA; Osbondoyl-CoA; PA(22:5(4Z,7Z,10Z,13Z,16Z)/18:1(9Z)); PG(22:5(4Z,7Z,10Z,13Z,16Z)/18:1(9Z)); PGP(22:5(4Z,7Z,10Z,13Z,16Z)/18:1(9Z)); Phosphate; Pyrophosphate; Water

Reactions:
1. NADH + Dihydroxyacetone phosphate + Hydrogen Ion => NAD + Glycerol 3-phosphate; catalysed by Glycerol-3-phosphate dehydrogenase [NAD(+)], cytoplasmic (GPD1)
2. Osbondoyl-CoA + Glycerol 3-phosphate => Coenzyme A + LPA(22:5(4Z,7Z,10Z,13Z,16Z)/0:0); catalysed by Glycerol-3-phosphate acyltransferase 1, mitochondrial (GPAM)
3. Oleoyl-CoA + LPA(22:5(4Z,7Z,10Z,13Z,16Z)/0:0) => Coenzyme A + PA(22:5(4Z,7Z,10Z,13Z,16Z)/18:1(9Z)); catalysed by 1-acyl-sn-glycerol-3-phosphate acyltransferase epsilon (AGPAT5)
4. PA(22:5(4Z,7Z,10Z,13Z,16Z)/18:1(9Z)) + Cytidine triphosphate => CDP-DG(22:5(4Z,7Z,10Z,13Z,16Z)/18:1(9Z)) + Pyrophosphate; catalysed by Phosphatidate cytidylyltransferase 2 (CDS2); EC 2.7.7.41
5. CDP-DG(22:5(4Z,7Z,10Z,13Z,16Z)/18:1(9Z)) + Glycerol 3-phosphate => Cytidine monophosphate + PGP(22:5(4Z,7Z,10Z,13Z,16Z)/18:1(9Z)); catalysed by CDP-diacylglycerol--glycerol-3-phosphate 3-phosphatidyltransferase, mitochondrial (PGS1); EC 2.7.8.5
6. Water + PGP(22:5(4Z,7Z,10Z,13Z,16Z)/18:1(9Z)) => PG(22:5(4Z,7Z,10Z,13Z,16Z)/18:1(9Z)) + Phosphate; catalysed by Phosphatidylglycerophosphatase and protein-tyrosine phosphatase 1 (PTPMT1)
7. CDP-DG(22:5(4Z,7Z,10Z,13Z,16Z)/22:6(4Z,7Z,10Z,13Z,16Z,19Z)) + PG(22:5(4Z,7Z,10Z,13Z,16Z)/18:1(9Z)) => Cytidine monophosphate + CL(22:5(4Z,7Z,10Z,13Z,16Z)/18:1(9Z)/22:5(4Z,7Z,10Z,13Z,16Z)/22:6(4Z,7Z,10Z,13Z,16Z,19Z)); catalysed by Cardiolipin synthase (CRLS1)

Linked pathways:
Glycolysis via Dihydroxyacetone phosphate

References:
PMID 16678169, PMID 21173190, PMID 22409430, PMID 18238778, PMID 16460752, PMID 24549054, PMID 7772607, PMID 14702039, PMID 17974005